Path2Models BMID000000142281: Steroid hormone biosynthesis
Organism: Burkholderia cepacia GG4
1 reaction and 2 genes.
The model assigns no subsystems; reactions are grouped by the KEGG pathway of their KEGG reaction, so a group may be only a fragment of its pathway. Arrows are two-way because the pipeline did not curate directions.

1. Pregnanediol:NAD+ oxidoreductase, EC 1.1.1.53
   H(+) + NADH(2-) + 3beta-hydroxy-5beta-pregnan-20-one ⇌ Pregnanediol + NAD(+)  (intracellular)
   Genes: GEM_3731 or GEM_4145
   KEGG R04847